Reactions with no subsystem in Lactiplantibacillus plantarum (part 1 of 2)
Subsystem of Lactobacillus plantarum strain LP2 (Tjmoutinho/Lactobacillus), a genome-scale metabolic model of Lactiplantibacillus plantarum. It holds 285 reactions and 246 genes.

reaction | equation | compartment | EC | gene rule | PMID
rxn00390_c: N-Acyl-L-aspartate amidohydrolase | H2O + N-Acyl-L-aspartate ⇌ L-Aspartate + Carboxylic acid | cytosol | 3.5.1.15 | 1590_._467_._peg_._2277 | -
rxn12637_c: aminopeptidase | H2O + gly-asp-L ⇌ Glycine + L-Aspartate | cytosol | 3.4.13.18 | 1590_._467_._peg_._223 or 1590_._467_._peg_._1315 | -
rxn12846_c: Gly-Phe aminopeptidase | H2O + Gly-Phe ⇌ Glycine + L-Phenylalanine | cytosol | 3.4.11.2 | 1590_._467_._peg_._223 or 1590_._467_._peg_._1315 | -
rxn12641_c: aminopeptidase | H2O + L-alanylglycine ⇌ Glycine + L-Alanine | cytosol | 3.4.13.18 | 1590_._467_._peg_._223 or 1590_._467_._peg_._1315 | -
rxn12847_c: Gly-Try aminopeptidase | H2O + Gly-Tyr ⇌ Glycine + L-Tyrosine | cytosol | 3.4.11.2 | 1590_._467_._peg_._223 or 1590_._467_._peg_._1315 | -
rxn12646_c: aminopeptidase | H2O + Gly-Gln ⇌ Glycine + L-Glutamine | cytosol | 3.4.13.18 | 1590_._467_._peg_._223 or 1590_._467_._peg_._1315 | -
rxn12844_c: Gly-Cys aminopeptidase | H2O + Gly-Cys ⇌ Glycine + L-Cysteine | cytosol | 3.4.11.2 | 1590_._467_._peg_._223 or 1590_._467_._peg_._1315 | -
rxn12634_c: methionyl aminopeptidase | H2O + gly-glu-L ⇌ L-Glutamate + Glycine | cytosol | - | 1590_._467_._peg_._223 or 1590_._467_._peg_._1315 | -
rxn01210_c: 10-Formyltetrahydrofolate:L-glutamate ligase (ADP-forming) | ATP + L-Glutamate + 10-Formyltetrahydrofolate → ADP + Phosphate + H+ + 10-Formyl-THF-L-glutamate | cytosol | 6.3.2.12, 6.3.2.17 | (1590_._467_._peg_._2032 or 1590_._467_._peg_._2871) and (1590_._467_._peg_._2032 or 1590_._467_._peg_._2871) | -
rxn12640_c: methionyl aminopeptidase | H2O + ala-L-glu-L ⇌ L-Glutamate + L-Alanine | cytosol | - | 1590_._467_._peg_._223 or 1590_._467_._peg_._1315 | -
rxn02339_c: 4-Hydroxy-L-glutamate:2-oxoglutarate aminotransferase | 2-Oxoglutarate + 4-Hydroxy-L-glutamate ⇌ L-Glutamate + 4-Hydroxy-2-oxoglutarate | cytosol | 2.6.1.23 | 1590_._467_._peg_._1085 or 1590_._467_._peg_._1176 or 1590_._467_._peg_._1178 or 1590_._467_._peg_._1446 or 1590_._467_._peg_._2331 or 1590_._467_._peg_._2332 or 1590_._467_._peg_._707 | -
rxn00181_c: ATP:L-glutamate 1-phosphotransferase | ATP + L-Glutamate + H+ ⇌ ADP + L-Glutamyl 1-phosphate | cytosol | 2.7.2.13 | 1590_._467_._peg_._632 | -
bio1: GramPositiveBiomass auto biomass | 41.2914 ATP + 0.00793966 NAD + 0.00793966 NADP + 0.00793966 CoA + 0.00793966 FAD + 0.00793966 Pyridoxal phosphate + 0.00793966 S-Adenosyl-L-methionine + 0.261005 L-Glutamate + 0.00793966 Heme + 0.00793966 Mn2+ + 0.409331 Glycine + 0.00793966 Zn2+ + 0.267561 L-Alanine + 0.0424026 GTP + 0.323695 L-Lysine + 0.148326 L-Aspartate + 0.00793966 GSH + 0.00793966 Sulfate + 0.193398 L-Arginine + 0.0261242 CTP + 0.261005 L-Glutamine + 0.216753 L-Serine + 0.00793966 TPP + 0.00793966 Cu2+ + 0.113498 L-Methionine + 0.0282247 UTP + 0.00793966 Ca2+ + 0.0544956 L-Tryptophan + 0.176189 L-Phenylalanine + 41.257 H+ + 0.11104 L-Tyrosine + 0.056954 L-Cysteine + 0.00793966 Tetrahydrofolate + 0.00793966 Cl- + 0.34746 L-Leucine + 0.0149021 dATP + 0.00793966 Putrescine + 0.0819482 L-Histidine + 0.161028 L-Proline + 0.148326 L-Asparagine + 0.00793966 Co2+ + 0.307716 L-Valine + 0.186842 L-Threonine + 0.00793966 Calomide + 0.00793966 10-Formyltetrahydrofolate + 0.00793966 K+ + 0.00793966 Riboflavin + 0.0119728 dGTP + 0.00793966 Mg + 0.00793966 Spermidine + 0.270429 L-Isoleucine + 0.00793966 5-Methyltetrahydrofolate + 0.0119728 dCTP + 0.0149021 TTP + 0.00793966 Siroheme + 0.00180606 Bactoprenyl diphosphate + 0.00793966 Fe2+ + 0.00793966 fe3 + 0.00180606 tcam + 0.00793966 ACP + 0.00793966 2-Demethylmenaquinone 8 + 0.00793966 Menaquinone 8 + 0.00858713 phosphatidylethanolamine dioctadecanoyl + 0.00858713 Phosphatidylglycerol dioctadecanoyl + 0.00793966 Ubiquinone-8 + 0.00180606 Peptidoglycan polymer (n subunits) + 0.00180606 glycerol teichoic acid (n=45), linked, unsubstituted + 0.00180606 glycerol teichoic acid (n=45), linked, D-ala substituted + 0.00180606 glycerol teichoic acid (n=45), linked, glucose substituted + 0.00858713 Diisoheptadecanoylphosphatidylethanolamine + 0.00858713 Dianteisoheptadecanoylphosphatidylethanolamine + 0.00858713 Diisoheptadecanoylphosphatidylglycerol + 0.00858713 Dianteisoheptadecanoylphosphatidylglycerol + 0.00180606 Stearoyllipoteichoic acid (n=24), linked, unsubstituted + 0.00180606 Isoheptadecanoyllipoteichoic acid (n=24), linked, unsubstituted + 0.00180606 Anteisoheptadecanoyllipoteichoic acid (n=24), linked, unsubstituted + 0.00180606 Stearoyllipoteichoic acid (n=24), linked, glucose substituted + 0.00180606 Isoheptadecanoyllipoteichoic acid (n=24), linked, glucose substituted + 0.00180606 Anteisoheptadecanoyllipoteichoic acid (n=24), linked, glucose substituted + 0.00180606 Stearoyllipoteichoic acid (n=24), linked, N-acetyl-D-glucosamine + 0.00180606 Isoheptadecanoyllipoteichoic acid (n=24), linked, N-acetyl-D-glucosamine + 0.00180606 Anteisoheptadecanoyllipoteichoic acid (n=24), linked, N-acetyl-D-glucosamine + 0.00180606 Stearoyllipoteichoic acid (n=24), linked, D-alanine substituted + 0.00180606 Isoheptadecanoyllipoteichoic acid (n=24), linked, D-alanine substituted + 0.00180606 Anteisoheptadecanoyllipoteichoic acid (n=24), linked, D-alanine substituted + 0.00858713 Stearoylcardiolipin (B. subtilis) + 0.00858713 Isoheptadecanoylcardiolipin (B. subtilis) + 0.00858713 Anteisoheptadecanoylcardiolipin (B. subtilis) + Protein biosynthesis + DNA replication + RNA transcription → 45.354 H2O + 41.257 ADP + 41.2491 Phosphate + 0.184896 PPi + 0.00793966 Dimethylbenzimidazole + 0.00793966 Cobinamide + Biomass + 0.00793966 apo-ACP + 0.00722423 Peptidoglycan polymer (n-1 subunits) | cytosol | - | - | -
rxn10195_c: Teichoic acid (glucose substituted) export | Prenol-45n teichoic acid-glucose substituted + Peptidoglycan polymer (n-1 subunits) ⇌ H+ + Undecaprenylphosphate + glycerol teichoic acid (n=45), linked, glucose substituted | cytosol | 3.6.3.40 | 1590_._467_._peg_._303 and 1590_._467_._peg_._304 | -
rxn10194_c: Teichoic acid (unsubstituted) export | Prenol-45n teichoic acid + Peptidoglycan polymer (n-1 subunits) ⇌ H+ + Undecaprenylphosphate + glycerol teichoic acid (n=45), linked, unsubstituted | cytosol | 3.6.3.40 | 1590_._467_._peg_._303 and 1590_._467_._peg_._304 | -
rxn10196_c: Teichoic acid (D-alanine substituted) export | Prenol-45n teichoic acid-alanine substituted + Peptidoglycan polymer (n-1 subunits) ⇌ H+ + Undecaprenylphosphate + glycerol teichoic acid (n=45), linked, D-ala substituted | cytosol | 3.6.3.40 | 1590_._467_._peg_._303 and 1590_._467_._peg_._304 | -
rxn10199_c: Peptidoglycan subunit synthesis | Undecaprenyl-diphospho-N-acetylmuramoyl--N-acetylglucosamine-L-ala-D-glu-meso-2-6-diaminopimeloyl-D-ala-D-ala + Peptidoglycan polymer (n-1 subunits) ⇌ Bactoprenyl diphosphate + Peptidoglycan polymer (n subunits) | cytosol | - | 1590_._467_._peg_._1181 or 1590_._467_._peg_._1457 | -
rxn12644_c: methionyl aminopeptidase | H2O + ala-L-Thr-L ⇌ L-Alanine + L-Threonine | cytosol | - | 1590_._467_._peg_._223 or 1590_._467_._peg_._1315 | -
rxn12639_c: aminopeptidase | H2O + Ala-Gln ⇌ L-Alanine + L-Glutamine | cytosol | 3.4.13.18 | 1590_._467_._peg_._223 or 1590_._467_._peg_._1315 | -
rxn12633_c: aminopeptidase | H2O + ala-L-asp-L ⇌ L-Alanine + L-Aspartate | cytosol | 3.4.13.18 | 1590_._467_._peg_._223 or 1590_._467_._peg_._1315 | -
rxn12642_c: aminopeptidase | H2O + Ala-His ⇌ L-Alanine + L-Histidine | cytosol | 3.4.13.18 | 1590_._467_._peg_._223 or 1590_._467_._peg_._1315 | -
rxn12636_c: methionyl aminopeptidase | H2O + H+ + met-L-ala-L ⇌ L-Alanine + L-Methionine | cytosol | - | 1590_._467_._peg_._223 or 1590_._467_._peg_._1315 | -
rxn12635_c: aminopeptidase | H2O + Gly-Met ⇌ Glycine + L-Methionine | cytosol | 3.4.13.18 | 1590_._467_._peg_._223 or 1590_._467_._peg_._1315 | -
rxn12845_c: Gly-Leu aminopeptidase | H2O + Gly-Leu ⇌ Glycine + L-Leucine | cytosol | 3.4.11.2 | 1590_._467_._peg_._223 or 1590_._467_._peg_._1315 | -
rxn03094_c: Glycodeoxycholate amidohydrolase | H2O + Glycodeoxycholate ⇌ Glycine + Deoxycholate | cytosol | 3.5.1.24 | 1590_._467_._peg_._1653 | -
rxn12645_c: methionyl aminopeptidase | H2O + gly-asn-L ⇌ Glycine + L-Asparagine | cytosol | - | 1590_._467_._peg_._223 or 1590_._467_._peg_._1315 | -
rxn03095_c: Taurodeoxycholate amidohydrolase | H2O + Taurodeoxycholate ⇌ Taurine + Deoxycholate | cytosol | 3.5.1.24 | 1590_._467_._peg_._1653 | -
rxn00859_c: L-Histidinol:NAD+ oxidoreductase | H2O + 2 NAD + L-Histidinol ⇌ 2 NADH + 3 H+ + L-Histidine | cytosol | 1.1.1.23 | 1590_._467_._peg_._2233 | -
rxn09310_c: thiazole phosphate synthesis | ATP + L-Tyrosine + L-Cysteine + 1-deoxy-D-xylulose5-phosphate → H2O + CO2 + PPi + AMP + L-Alanine + 2 H+ + 4-Methyl-5--2-phosphoethyl-thiazole + 4-Hydroxy-benzylalcohol | cytosol | - | 1590_._467_._peg_._1906 | -
rxn01816_c: O-Succinyl-L-homoserine succinate-lyase (adding cysteine) | Succinate + H+ + Cystathionine ⇌ L-Cysteine + O-Succinyl-L-homoserine | cytosol | 2.5.1.48 | 1590_._467_._peg_._2292 | -
rxn06062_c: O-Acylcarnitine acylhydrolase | H2O + O-Acylcarnitine ⇌ Carboxylic acid + H+ + Carnitine | cytosol | 3.1.1.28 | 1590_._467_._peg_._1943 | -
rxn07056_c: rxn07056 | H2O + Amide ⇌ NH3 + Carboxylic acid | cytosol | 3.5.1.1, 3.5.1.12, 3.5.1.19 | 1590_._467_._peg_._2242 or 1590_._467_._peg_._2922 or 1590_._467_._peg_._3049 or 1590_._467_._peg_._58 | -
rxn10298_c: palmitoyl-lipoteichoic acid synthesis (n=24), linked, glucose substituted | 24 UDP-glucose + Palmitoyllipoteichoic acid (n=24), linked, unsubstituted ⇌ 24 UDP + Palmitoyllipoteichoic acid (n=24), linked, glucose substituted | cytosol | 2.4.1.52 | 1590_._467_._peg_._1099 or 1590_._467_._peg_._1104 or 1590_._467_._peg_._1105 or 1590_._467_._peg_._1106 | -
rxn05457_c: [Acyl-carrier-protein] acetyltransferase | CoA + Myristoyl-ACP ⇌ Myristoyl-CoA + ACP | cytosol | - | 1590_._467_._peg_._1384 | -
rxn05459_c: stearyl-ACP:[acyl-carrier-protein] transferase | CoA + H+ + Octodecanoyl-ACP ⇌ strcoa + ACP | cytosol | 2.3.1.3 | 1590_._467_._peg_._1384 | -
rxn05453_c: 13-methyl-tetra-decanoyl-ACP:[acyl-carrier-protein] transferase | CoA + 2 H+ + 13-methyl-tetra-decanoyl-ACP ⇌ fa3coa + ACP | cytosol | 2.3.1.0 | 1590_._467_._peg_._1384 | -
rxn05358_c: 2-methylbutanoyl-CoA:[acyl-carrier-protein] transferase | 2-Methylbutyryl-CoA + ACP ⇌ CoA + H+ + 2-methylbutyryl-ACP | cytosol | 2.3.1.0 | 1590_._467_._peg_._1384 | -
rxn05359_c: 4-methyl-3-oxo-hexanoyl-ACP:malonyl-[acyl-carrier-protein] C-acyltransferase (decarboxylating) | Malonyl-acyl-carrierprotein- + 2-methylbutyryl-ACP → CO2 + ACP + 4-methyl-3-oxo-hexanoyl-ACP | cytosol | 2.3.1.0 | (1590_._467_._peg_._1382 or 1590_._467_._peg_._506) and 1590_._467_._peg_._1386 | -
rxn05408_c: 2-methylpropionyl-CoA:[acyl-carrier-protein] transferase | Isobutyryl-CoA + ACP ⇌ CoA + H+ + isobutyryl-ACP | cytosol | 2.3.1.0 | 1590_._467_._peg_._1384 | -
rxn05409_c: 2-methylpropionyl-ACP:malonyl-[acyl-carrier-protein] C-acyltransferase (decarboxylating) | Malonyl-acyl-carrierprotein- + isobutyryl-ACP → CO2 + ACP + 4-methyl-3-oxo-pentanoyl-ACP | cytosol | 2.3.1.0 | (1590_._467_._peg_._1382 or 1590_._467_._peg_._506) and 1590_._467_._peg_._1386 | -
rxn05452_c: 14-methyl-hexa-decanoyl-ACP:[acyl-carrier-protein] transferase | CoA + 2 H+ + 14-methyl-hexa-decanoyl-ACP ⇌ fa12coa + ACP | cytosol | 2.3.1.0 | 1590_._467_._peg_._1384 | -
rxn10206_c: anteisoheptadecanoyl-glycerol-3-phosphate O-acyltransferase | Glycerol-3-phosphate + fa12coa → CoA + 1-anteisoheptadecanoyl-sn-glycerol 3-phosphate | cytosol | 2.3.1.15 | - | -
rxn10215_c: anteisoheptadecanoyl-1-acylglycerol-3-phosphate O-acyltransferase | fa12coa + 1-anteisoheptadecanoyl-sn-glycerol 3-phosphate → CoA + H+ + 1,2-dianteisoheptadecanoyl-sn-glycerol 3-phosphate | cytosol | 2.3.1.51 | - | -
rxn10221_c: anteisoheptadecanoyl-phosphatidate cytidylyltransferase | CTP + 1,2-dianteisoheptadecanoyl-sn-glycerol 3-phosphate ⇌ PPi + H+ + CDP-1,2-dianteisoheptadecanoylglycerol | cytosol | 2.7.7.41 | 1590_._467_._peg_._1695 | -
rxn10260_c: anteisoheptadecanoyl-CDPdiacylglycerol:sn-glycerol-3-phosphate 3-phosphatidyltransferase | Glycerol-3-phosphate + CDP-1,2-dianteisoheptadecanoylglycerol ⇌ CMP + Dianteisoheptadecanoylphosphatidylglycerophosphate | cytosol | 2.7.8.5 | 1590_._467_._peg_._2017 | -
rxn10266_c: anteisoheptadecanoyl-Phosphatidylglycerophosphate phosphohydrolase | H2O + Dianteisoheptadecanoylphosphatidylglycerophosphate → Phosphate + H+ + Dianteisoheptadecanoylphosphatidylglycerol | cytosol | 3.1.3.27 | - | -
rxn10338_c: anteisoheptadecanoyl-cardiolipin synthase | 2 Dianteisoheptadecanoylphosphatidylglycerol → Glycerol + Anteisoheptadecanoylcardiolipin (B. subtilis) | cytosol | - | - | -
rxn08669_c: Glycerophosphodiester phosphodiesterase (Glycerophosphoglycerol) | H2O + Glycerophosphoglycerol ⇌ H+ + Glycerol-3-phosphate + Glycerol | cytosol | 3.1.4.46 | 1590_._467_._peg_._1121 or 1590_._467_._peg_._1300 or 1590_._467_._peg_._2251 | -
rxn10262_c: isopentadecanoyl-CDPdiacylglycerol:sn-glycerol-3-phosphate 3-phosphatidyltransferase | Glycerol-3-phosphate + CDP-1,2-diisopentadecanoylglycerol ⇌ CMP + Diisopentadecanoylphosphatidylglycerophosphate | cytosol | 2.7.8.5 | 1590_._467_._peg_._2017 | -
rxn10263_c: anteisopentadecanoyl-CDPdiacylglycerol:sn-glycerol-3-phosphate 3-phosphatidyltransferase | Glycerol-3-phosphate + CDP-1,2-dianteisopentadecanoylglycerol ⇌ CMP + Dianteisopentadecanoylphosphatidylglycerophosphate | cytosol | 2.7.8.5 | 1590_._467_._peg_._2017 | -
rxn09111_c: Phosphatidylglycerol synthase (n-C16:0) | Glycerol-3-phosphate + CDP-1,2-dihexadecanoylglycerol ⇌ CMP + Phosphatidylglycerophosphate dihexadecanoyl | cytosol | 2.7.8.5 | 1590_._467_._peg_._2017 | -
rxn09114_c: Phosphatidylglycerol synthase (n-C18:1) | Glycerol-3-phosphate + CDP-1,2-dioctadec-11-enoylglycerol ⇌ CMP + Phosphatidylglycerophosphate dioctadec-11-enoyl | cytosol | 2.7.8.5 | 1590_._467_._peg_._2017 | -
rxn10264_c: isohexadecanoyl-CDPdiacylglycerol:sn-glycerol-3-phosphate 3-phosphatidyltransferase | Glycerol-3-phosphate + CDP-1,2-diisohexadecanoylglycerol ⇌ CMP + Diisohexadecanoylphosphatidylglycerophosphate | cytosol | 2.7.8.5 | 1590_._467_._peg_._2017 | -
rxn09113_c: Phosphatidylglycerol synthase (n-C18:0) | Glycerol-3-phosphate + CDP-1,2-dioctadecanoylglycerol ⇌ CMP + Phosphatidylglycerophosphate dioctadecanoyl | cytosol | 2.7.8.5 | 1590_._467_._peg_._2017 | -
rxn09110_c: Phosphatidylglycerol synthase (n-C14:1) | Glycerol-3-phosphate + CDP-1,2-ditetradec-7-enoylglycerol ⇌ CMP + Phosphatidylglycerophosphate ditetradec-7-enoyl | cytosol | 2.7.8.5 | 1590_._467_._peg_._2017 | -
rxn09109_c: Phosphatidylglycerol synthase (n-C14:0) | Glycerol-3-phosphate + CDP-1,2-ditetradecanoylglycerol ⇌ CMP + Phosphatidylglycerophosphate ditetradecanoyl | cytosol | 2.7.8.5 | 1590_._467_._peg_._2017 | -
rxn10259_c: isoheptadecanoyl-CDPdiacylglycerol:sn-glycerol-3-phosphate 3-phosphatidyltransferase | Glycerol-3-phosphate + CDP-1,2-diisoheptadecanoylglycerol ⇌ CMP + Diisoheptadecanoylphosphatidylglycerophosphate | cytosol | 2.7.8.5 | 1590_._467_._peg_._2017 | -
rxn10265_c: isoheptadecanoyl-Phosphatidylglycerophosphate phosphohydrolase | H2O + Diisoheptadecanoylphosphatidylglycerophosphate → Phosphate + H+ + Diisoheptadecanoylphosphatidylglycerol | cytosol | 3.1.3.27 | - | -
rxn10337_c: isoheptadecanoyl-cardiolipin synthase | 2 Diisoheptadecanoylphosphatidylglycerol → Glycerol + Isoheptadecanoylcardiolipin (B. subtilis) | cytosol | - | - | -
rxn10261_c: isotetradecanoyl-CDPdiacylglycerol:sn-glycerol-3-phosphate 3-phosphatidyltransferase | Glycerol-3-phosphate + CDP-1,2-diisotetradecanoylglycerol ⇌ CMP + Diisotetradecanoylphosphatidylglycerophosphate | cytosol | 2.7.8.5 | 1590_._467_._peg_._2017 | -
rxn09108_c: Phosphatidylglycerol synthase (n-C12:0) | Glycerol-3-phosphate + CDP-1,2-didodecanoylglycerol ⇌ CMP + Phosphatidylglycerophosphate didodecanoyl | cytosol | 2.7.8.5 | 1590_._467_._peg_._2017 | -
rxn09112_c: Phosphatidylglycerol synthase (n-C16:1) | Glycerol-3-phosphate + CDP-1,2-dihexadec-9-enoylglycerol ⇌ CMP + Phosphatidylglycerophosphate dihexadec-9-enoyl | cytosol | 2.7.8.5 | 1590_._467_._peg_._2017 | -
rxn08822_c: Lysophospholipase L2 (2-acylglycerophosphotidate, n-C18:0) | 2 H+ + Glycerol-3-phosphate + ocdca → H2O + 2-octadecanoyl-sn-glycerol 3-phosphate | cytosol | 3.1.1.5 | - | -
rxn09128_c: Phospholipase A1 (phosphatidate, n-C18:0) (periplasm) | H+ + ocdca + 2-octadecanoyl-sn-glycerol 3-phosphate → H2O + 1,2-dioctadecanoyl-sn-glycerol 3-phosphate | cytosol | 3.1.1.32 | - | -
rxn08311_c: CDP-diacylglycerol synthetase (n-C18:0) | CTP + 1,2-dioctadecanoyl-sn-glycerol 3-phosphate ⇌ PPi + H+ + CDP-1,2-dioctadecanoylglycerol | cytosol | 2.7.7.41 | 1590_._467_._peg_._1695 | -
rxn08299_c: diacylglycerol kinase (n-C18:0) | ADP + 1,2-dioctadecanoyl-sn-glycerol 3-phosphate → ATP + 1,2-Diacyl-sn-glycerol dioctadecanoyl | cytosol | 2.7.1.107 | - | -
rxn10282_c: stearoyl-UDP-glucosyltransferase (monoglucosyl) | UDP-glucose + 1,2-Diacyl-sn-glycerol dioctadecanoyl → UDP + Monoglucosyl-1,2 distearoylglycerol | cytosol | - | - | -
rxn10273_c: stearoyl-UDP-glucosyltransferase (diglucosyl) | UDP-glucose + Monoglucosyl-1,2 distearoylglycerol → UDP + Diglucosyl-1,2 distearoylglycerol | cytosol | - | - | -
rxn10291_c: stearoyl-lipoteichoic acid synthesis (n=24), linked, unsubstituted | 24 CDPglycerol + Diglucosyl-1,2 distearoylglycerol → 24 CMP + 24 H+ + Stearoyllipoteichoic acid (n=24), linked, unsubstituted | cytosol | 2.7.8.12 | - | -
rxn10300_c: stearoyl-lipoteichoic acid synthesis (n=24), linked, glucose substituted | 24 UDP-glucose + Stearoyllipoteichoic acid (n=24), linked, unsubstituted ⇌ 24 UDP + Stearoyllipoteichoic acid (n=24), linked, glucose substituted | cytosol | 2.4.1.52 | 1590_._467_._peg_._1099 or 1590_._467_._peg_._1104 or 1590_._467_._peg_._1105 or 1590_._467_._peg_._1106 | -
rxn10318_c: stearoyl-lipoteichoic acid synthesis (n=24), unlinked, D-alanine substituted | 24 ATP + 24 D-Alanine + Stearoyllipoteichoic acid (n=24), linked, unsubstituted → 24 PPi + 24 AMP + 48 H+ + Stearoyllipoteichoic acid (n=24), linked, D-alanine substituted | cytosol | - | 1590_._467_._peg_._1665 | -
rxn10309_c: stearoyl-lipoteichoic acid synthesis (n=24), linked, N-acetylglucosamine substituted | 24 UDP-N-acetylglucosamine + Stearoyllipoteichoic acid (n=24), linked, unsubstituted → 24 UDP + Stearoyllipoteichoic acid (n=24), linked, N-acetyl-D-glucosamine | cytosol | 2.7.8.- | - | -
rxn10205_c: isoheptadecanoyl-glycerol-3-phosphate O-acyltransferase | Glycerol-3-phosphate + fa11coa → CoA + 1-isoheptadecanoyl-sn-glycerol 3-phosphate | cytosol | 2.3.1.15 | - | -
rxn10214_c: isoheptadecanoyl-1-acylglycerol-3-phosphate O-acyltransferase | fa11coa + 1-isoheptadecanoyl-sn-glycerol 3-phosphate → CoA + H+ + 1,2-diisoheptadecanoyl-sn-glycerol 3-phosphate | cytosol | 2.3.1.51 | - | -
rxn10220_c: isoheptadecanoyl-phosphatidate cytidylyltransferase | CTP + 1,2-diisoheptadecanoyl-sn-glycerol 3-phosphate ⇌ PPi + H+ + CDP-1,2-diisoheptadecanoylglycerol | cytosol | 2.7.7.41 | 1590_._467_._peg_._1695 | -
rxn10226_c: isoheptadecanoyl-CDPdiacylglycerol-serine O-phosphatidyltransferase | L-Serine + CDP-1,2-diisoheptadecanoylglycerol → CMP + 2 H+ + Diisoheptadecanoylphosphatidylserine | cytosol | 2.7.8.8 | - | -
rxn10232_c: isoheptadecanoyl-phosphatidylserine decarboxylase | 2 H+ + Diisoheptadecanoylphosphatidylserine → CO2 + Diisoheptadecanoylphosphatidylethanolamine | cytosol | 4.1.1.65 | - | -
rxn10253_c: isoheptadecanoyl-Diacylglycerol kinase | ADP + 1,2-diisoheptadecanoyl-sn-glycerol 3-phosphate → ATP + 1,2-Diisoheptadecanoyl-sn-glycerol | cytosol | 2.7.1.107 | - | -
rxn10283_c: isoheptadecanoyl-UDP-glucosyltransferase (monoglucosyl) | UDP-glucose + 1,2-Diisoheptadecanoyl-sn-glycerol → UDP + Monoglucosyl-1,2 diisoheptadecanoylglycerol | cytosol | - | - | -
rxn10274_c: isoheptadecanoyl-UDP-glucosyltransferase (diglucosyl) | UDP-glucose + Monoglucosyl-1,2 diisoheptadecanoylglycerol → UDP + Diglucosyl-1,2 diisoheptadecanoylglycerol | cytosol | - | - | -
rxn10292_c: isoheptadecanoyl-lipoteichoic acid synthesis (n=24), linked, unsubstituted | 24 CDPglycerol + Diglucosyl-1,2 diisoheptadecanoylglycerol → 24 CMP + 24 H+ + Isoheptadecanoyllipoteichoic acid (n=24), linked, unsubstituted | cytosol | 2.7.8.12 | - | -
rxn10301_c: isoheptadecanoyl-lipoteichoic acid synthesis (n=24), linked, glucose substituted | 24 UDP-glucose + Isoheptadecanoyllipoteichoic acid (n=24), linked, unsubstituted ⇌ 24 UDP + Isoheptadecanoyllipoteichoic acid (n=24), linked, glucose substituted | cytosol | 2.4.1.52 | 1590_._467_._peg_._1099 or 1590_._467_._peg_._1104 or 1590_._467_._peg_._1105 or 1590_._467_._peg_._1106 | -
rxn10319_c: isoheptadecanoyl-lipoteichoic acid synthesis (n=24), unlinked, D-alanine substituted | 24 ATP + 24 D-Alanine + Isoheptadecanoyllipoteichoic acid (n=24), linked, unsubstituted → 24 PPi + 24 AMP + 48 H+ + Isoheptadecanoyllipoteichoic acid (n=24), linked, D-alanine substituted | cytosol | - | 1590_._467_._peg_._1665 | -
rxn10310_c: isoheptadecanoyl-lipoteichoic acid synthesis (n=24), linked, N-acetylglucosamine substituted | 24 UDP-N-acetylglucosamine + Isoheptadecanoyllipoteichoic acid (n=24), linked, unsubstituted → 24 UDP + Isoheptadecanoyllipoteichoic acid (n=24), linked, N-acetyl-D-glucosamine | cytosol | 2.7.8.- | - | -
rxn10227_c: anteisoheptadecanoyl-CDPdiacylglycerol-serine O-phosphatidyltransferase | L-Serine + CDP-1,2-dianteisoheptadecanoylglycerol → CMP + 2 H+ + Dianteisoheptadecanoylphosphatidylserine | cytosol | 2.7.8.8 | - | -
rxn10233_c: anteisoheptadecanoyl-phosphatidylserine decarboxylase | 2 H+ + Dianteisoheptadecanoylphosphatidylserine → CO2 + Dianteisoheptadecanoylphosphatidylethanolamine | cytosol | 4.1.1.65 | - | -
rxn10254_c: anteisoheptadecanoyl-Diacylglycerol kinase | ADP + 1,2-dianteisoheptadecanoyl-sn-glycerol 3-phosphate → ATP + 1,2-Dianteisoheptadecanoyl-sn-glycerol | cytosol | 2.7.1.107 | - | -
rxn10284_c: anteisoheptadecanoyl-UDP-glucosyltransferase (monoglucosyl) | UDP-glucose + 1,2-Dianteisoheptadecanoyl-sn-glycerol → UDP + Monoglucosyl-1,2 dianteisoheptadecanoylglycerol | cytosol | - | - | -
rxn10275_c: anteisoheptadecanoyl-UDP-glucosyltransferase (diglucosyl) | UDP-glucose + Monoglucosyl-1,2 dianteisoheptadecanoylglycerol → UDP + Diglucosyl-1,2 dianteisoheptadecanoylglycerol | cytosol | - | - | -
rxn10293_c: anteisoheptadecanoyl-lipoteichoic acid synthesis (n=24), linked, unsubstituted | 24 CDPglycerol + Diglucosyl-1,2 dianteisoheptadecanoylglycerol → 24 CMP + 24 H+ + Anteisoheptadecanoyllipoteichoic acid (n=24), linked, unsubstituted | cytosol | 2.7.8.12 | - | -
rxn10302_c: anteisoheptadecanoyl-lipoteichoic acid synthesis (n=24), linked, glucose substituted | 24 UDP-glucose + Anteisoheptadecanoyllipoteichoic acid (n=24), linked, unsubstituted ⇌ 24 UDP + Anteisoheptadecanoyllipoteichoic acid (n=24), linked, glucose substituted | cytosol | 2.4.1.52 | 1590_._467_._peg_._1099 or 1590_._467_._peg_._1104 or 1590_._467_._peg_._1105 or 1590_._467_._peg_._1106 | -
rxn10320_c: anteisoheptadecanoyl-lipoteichoic acid synthesis (n=24), unlinked, D-alanine substituted | 24 ATP + 24 D-Alanine + Anteisoheptadecanoyllipoteichoic acid (n=24), linked, unsubstituted → 24 PPi + 24 AMP + 48 H+ + Anteisoheptadecanoyllipoteichoic acid (n=24), linked, D-alanine substituted | cytosol | - | 1590_._467_._peg_._1665 | -
rxn10311_c: anteisoheptadecanoyl-lipoteichoic acid synthesis (n=24), linked, N-acetylglucosamine substituted | 24 UDP-N-acetylglucosamine + Anteisoheptadecanoyllipoteichoic acid (n=24), linked, unsubstituted → 24 UDP + Anteisoheptadecanoyllipoteichoic acid (n=24), linked, N-acetyl-D-glucosamine | cytosol | 2.7.8.- | - | -
rxn05451_c: 12-methyl-tetra-decanoyl-ACP:[acyl-carrier-protein] transferase | CoA + 2 H+ + 12-methyl-tetra-decanoyl-ACP ⇌ fa4coa + ACP | cytosol | 2.3.1.0 | 1590_._467_._peg_._1384 | -
rxn05455_c: 12-methyl-tridecanoyl-ACP:[acyl-carrier-protein] transferase | CoA + 2 H+ + 12-methyl-tridecanoyl-ACP ⇌ fa1coa + ACP | cytosol | 2.3.1.0 | 1590_._467_._peg_._1384 | -
rxn05454_c: 15-methyl-hexa-decanoyl-ACP:[acyl-carrier-protein] transferase | CoA + 2 H+ + 15-methyl-hexa-decanoyl-ACP ⇌ fa11coa + ACP | cytosol | 2.3.1.0 | 1590_._467_._peg_._1384 | -
rxn05456_c: 14-methyl-pentadecanoyl-ACP:[acyl-carrier-protein] transferase | CoA + 2 H+ + 14-methyl-pentadecanoyl-ACP ⇌ fa6coa + ACP | cytosol | 2.3.1.0 | 1590_._467_._peg_._1384 | -
rxn05383_c: 3-methylbutanoyl-CoA:[acyl-carrier-protein] transferase | Isovaleryl-CoA + ACP ⇌ CoA + H+ + isovaleryl-ACP | cytosol | 2.3.1.0 | 1590_._467_._peg_._1384 | -
rxn05384_c: 3-methylbutanoyl-ACP:malonyl-[acyl-carrier-protein] C-acyltransferase (decarboxylating) | Malonyl-acyl-carrierprotein- + isovaleryl-ACP → CO2 + ACP + 5-methyl-3-oxo-hexanoyl-ACP | cytosol | 2.3.1.0 | (1590_._467_._peg_._1382 or 1590_._467_._peg_._506) and 1590_._467_._peg_._1386 | -
rxn05385_c: 5-methyl-3-oxo-hexanoyl-ACP:NADP+ oxidoreductase | NADPH + H+ + 5-methyl-3-oxo-hexanoyl-ACP → NADP + 5-methyl-3-hydroxy-hexanoyl-ACP | cytosol | 1.1.1.0 | - | -
rxn05386_c: 5-methyl-3-hydroxy-hexanoyl-ACP hydro-lyase | 5-methyl-3-hydroxy-hexanoyl-ACP → H2O + 5-methyl-trans-hex-2-enoyl-ACP | cytosol | 4.2.1.0 | - | -
rxn05439_c: 5-methyl-trans-hex-2-enoyl-ACP:NAD+ oxidoreductase (A-specific) | NADH + H+ + 5-methyl-trans-hex-2-enoyl-ACP → NAD + 5-methyl-hexanoyl-ACP | cytosol | 1.3.1.0 | 1590_._467_._peg_._1392 | -
rxn05388_c: 5-methyl-hexanoyl-ACP:malonyl-[acyl-carrier-protein] C-acyltransferase (decarboxylating) | Malonyl-acyl-carrierprotein- + 5-methyl-hexanoyl-ACP → CO2 + ACP + 7-methyl-3-oxo-octanoyl-ACP | cytosol | 2.3.1.0 | (1590_._467_._peg_._1382 or 1590_._467_._peg_._506) and 1590_._467_._peg_._1386 | -
rxn05389_c: 7-methyl-3-oxo-octanoyl-ACP:NADP+ oxidoreductase | NADPH + H+ + 7-methyl-3-oxo-octanoyl-ACP → NADP + 7-methyl-3-hydroxy-octanoyl-ACP | cytosol | 1.1.1.0 | - | -
rxn05390_c: 7-methyl-3-hydroxy-octanoyl-ACP hydro-lyase | 7-methyl-3-hydroxy-octanoyl-ACP → H2O + 7-methyl-trans-oct-2-enoyl-ACP | cytosol | 4.2.1.0 | - | -
rxn05440_c: 7-methyl-trans-oct-2-enoyl-ACP:NAD+ oxidoreductase (A-specific) | NADH + H+ + 7-methyl-trans-oct-2-enoyl-ACP → NAD + 7-methyl-octanoyl-ACP | cytosol | 1.3.1.0 | 1590_._467_._peg_._1392 | -
rxn05392_c: 7-methyl-octanoyl-ACP:malonyl-[acyl-carrier-protein] C-acyltransferase (decarboxylating) | Malonyl-acyl-carrierprotein- + 7-methyl-octanoyl-ACP → CO2 + ACP + 9-methyl-3-oxo-decanoyl-ACP | cytosol | 2.3.1.0 | (1590_._467_._peg_._1382 or 1590_._467_._peg_._506) and 1590_._467_._peg_._1386 | -
rxn05393_c: 9-methyl-3-oxo-decanoyl-ACP:NADP+ oxidoreductase | NADPH + H+ + 9-methyl-3-oxo-decanoyl-ACP → NADP + 9-methyl-3-hydroxy-decanoyl-ACP | cytosol | 1.1.1.0 | - | -
rxn05394_c: 9-methyl-3-hydroxy-decanoyl-ACP hydro-lyase | 9-methyl-3-hydroxy-decanoyl-ACP → H2O + 9-methyl-trans-dec-2-enoyl-ACP | cytosol | 4.2.1.0 | - | -
rxn05441_c: 9-methyl-trans-dec-2-enoyl-ACP:NAD+ oxidoreductase (A-specific) | NADH + H+ + 9-methyl-trans-dec-2-enoyl-ACP → NAD + 9-methyl-decanoyl-ACP | cytosol | 1.3.1.0 | 1590_._467_._peg_._1392 | -
rxn05396_c: 9-methyl-decanoyl-ACP:malonyl-[acyl-carrier-protein] C-acyltransferase (decarboxylating) | Malonyl-acyl-carrierprotein- + 9-methyl-decanoyl-ACP → CO2 + ACP + 11-methyl-3-oxo-dodecanoyl-ACP | cytosol | 2.3.1.0 | (1590_._467_._peg_._1382 or 1590_._467_._peg_._506) and 1590_._467_._peg_._1386 | -
rxn05397_c: 11-methyl-3-oxo-dodecanoyl-ACP:NADP+ oxidoreductase | NADPH + H+ + 11-methyl-3-oxo-dodecanoyl-ACP → NADP + 11-methyl-3-hydroxy-dodecanoyl-ACP | cytosol | 1.1.1.0 | - | -
rxn05398_c: 11-methyl-3-hydroxy-dodecanoyl-ACP hydro-lyase | 11-methyl-3-hydroxy-dodecanoyl-ACP → H2O + 11-methyl-trans-dodec-2-enoyl-ACP | cytosol | 4.2.1.0 | - | -
rxn05442_c: 11-methyl-trans-dodec-2-enoyl-ACP:NAD+ oxidoreductase (A-specific) | NADH + H+ + 11-methyl-trans-dodec-2-enoyl-ACP → NAD + 11-methyl-dodecanoyl-ACP | cytosol | 1.3.1.0 | 1590_._467_._peg_._1392 | -
rxn05400_c: 11-methyl-dodecanoyl-ACP:malonyl-[acyl-carrier-protein] C-acyltransferase (decarboxylating) | Malonyl-acyl-carrierprotein- + 11-methyl-dodecanoyl-ACP → CO2 + ACP + 13-methyl-3-oxo-tetra-decanoyl-ACP | cytosol | 2.3.1.0 | (1590_._467_._peg_._1382 or 1590_._467_._peg_._506) and 1590_._467_._peg_._1386 | -
rxn05401_c: 13-methyl-3-oxo-tetra-decanoyl-ACP:NADP+ oxidoreductase | NADPH + H+ + 13-methyl-3-oxo-tetra-decanoyl-ACP → NADP + 13-methyl-3-hydroxy-tetra-decanoyl-ACP | cytosol | 1.1.1.0 | - | -
rxn05402_c: 13-methyl-3-hydroxy-tetra-decanoyl-ACP hydro-lyase | 13-methyl-3-hydroxy-tetra-decanoyl-ACP → H2O + 13-methyl-trans-tetra-dec-2-enoyl-ACP | cytosol | 4.2.1.0 | - | -
rxn05443_c: 13-methyl-trans-tetra-dec-2-enoyl-ACP:NAD+ oxidoreductase (A-specific) | NADH + H+ + 13-methyl-trans-tetra-dec-2-enoyl-ACP → NAD + 13-methyl-tetra-decanoyl-ACP | cytosol | 1.3.1.0 | 1590_._467_._peg_._1392 | -
rxn05404_c: 13-methyl-tetra-decanoyl-ACP:malonyl-[acyl-carrier-protein] C-acyltransferase (decarboxylating) | Malonyl-acyl-carrierprotein- + 13-methyl-tetra-decanoyl-ACP → CO2 + ACP + 15-methyl-3-oxo-hexa-decanoyl-ACP | cytosol | 2.3.1.0 | (1590_._467_._peg_._1382 or 1590_._467_._peg_._506) and 1590_._467_._peg_._1386 | -
rxn05405_c: 15-methyl-3-oxo-hexa-decanoyl-ACP:NADP+ oxidoreductase | NADPH + H+ + 15-methyl-3-oxo-hexa-decanoyl-ACP → NADP + 15-methyl-3-hydroxy-hexa-decanoyl-ACP | cytosol | 1.1.1.0 | - | -
rxn05406_c: 15-methyl-3-hydroxy-hexa-decanoyl-ACP hydro-lyase | 15-methyl-3-hydroxy-hexa-decanoyl-ACP → H2O + 15-methyl-trans-hexa-dec-2-enoyl-ACP | cytosol | 4.2.1.0 | - | -
rxn05444_c: 15-methyl-trans-hexa-dec-2-enoyl-ACP:NAD+ oxidoreductase (A-specific) | NADH + H+ + 15-methyl-trans-hexa-dec-2-enoyl-ACP → NAD + 15-methyl-hexa-decanoyl-ACP | cytosol | 1.3.1.0 | 1590_._467_._peg_._1392 | -
rxn05360_c: 4-methyl-3-oxo-hexanoyl-ACP:NADP+ oxidoreductase | NADPH + H+ + 4-methyl-3-oxo-hexanoyl-ACP → NADP + 4-methyl-3-hydroxy-hexanoyl-ACP | cytosol | 1.1.1.0 | - | -
rxn05361_c: 4-methyl-3-hydroxy-hexanoyl-ACP hydro-lyase | 4-methyl-3-hydroxy-hexanoyl-ACP → H2O + 4-methyl-trans-hex-2-enoyl-ACP | cytosol | 4.2.1.0 | - | -
rxn05433_c: 4-methyl-trans-hex-2-enoyl-ACP:NAD+ oxidoreductase (A-specific) | NADH + H+ + 4-methyl-trans-hex-2-enoyl-ACP → NAD + 4-methyl-hexanoyl-ACP | cytosol | 1.3.1.0 | 1590_._467_._peg_._1392 | -
rxn05363_c: 4-methyl-hexanoyl-ACP:malonyl-[acyl-carrier-protein] C-acyltransferase (decarboxylating) | Malonyl-acyl-carrierprotein- + 4-methyl-hexanoyl-ACP → CO2 + ACP + 6-methyl-3-oxo-octanoyl-ACP | cytosol | 2.3.1.0 | (1590_._467_._peg_._1382 or 1590_._467_._peg_._506) and 1590_._467_._peg_._1386 | -
rxn05364_c: 6-methyl-3-oxo-octanoyl-ACP:NADP+ oxidoreductase | NADPH + H+ + 6-methyl-3-oxo-octanoyl-ACP → NADP + 6-methyl-3-hydroxy-octanoyl-ACP | cytosol | 1.1.1.0 | - | -
rxn05365_c: 6-methyl-3-hydroxy-octanoyl-ACP hydro-lyase | 6-methyl-3-hydroxy-octanoyl-ACP → H2O + 6-methyl-trans-oct-2-enoyl-ACP | cytosol | 4.2.1.0 | - | -
rxn05434_c: 6-methyl-trans-oct-2-enoyl-ACP:NAD+ oxidoreductase (A-specific) | NADH + H+ + 6-methyl-trans-oct-2-enoyl-ACP → NAD + 6-methyl-octanoyl-ACP | cytosol | 1.3.1.0 | 1590_._467_._peg_._1392 | -
rxn05367_c: 6-methyl-octanoyl-ACP:malonyl-[acyl-carrier-protein] C-acyltransferase (decarboxylating) | Malonyl-acyl-carrierprotein- + 6-methyl-octanoyl-ACP → CO2 + ACP + 8-methyl-3-oxo-decanoyl-ACP | cytosol | 2.3.1.0 | (1590_._467_._peg_._1382 or 1590_._467_._peg_._506) and 1590_._467_._peg_._1386 | -
rxn05368_c: 8-methyl-3-oxo-decanoyl-ACP:NADP+ oxidoreductase | NADPH + H+ + 8-methyl-3-oxo-decanoyl-ACP → NADP + 8-methyl-3-hydroxy-decanoyl-ACP | cytosol | 1.1.1.0 | - | -
rxn05369_c: 8-methyl-3-hydroxy-decanoyl-ACP hydro-lyase | 8-methyl-3-hydroxy-decanoyl-ACP → H2O + 8-methyl-trans-dec-2-enoyl-ACP | cytosol | 4.2.1.0 | - | -
rxn05435_c: 8-methyl-trans-dec-2-enoyl-ACP:NAD+ oxidoreductase (A-specific) | NADH + H+ + 8-methyl-trans-dec-2-enoyl-ACP → NAD + 8-methyl-decanoyl-ACP | cytosol | 1.3.1.0 | 1590_._467_._peg_._1392 | -
rxn05371_c: 8-methyl-decanoyl-ACP:malonyl-[acyl-carrier-protein] C-acyltransferase (decarboxylating) | Malonyl-acyl-carrierprotein- + 8-methyl-decanoyl-ACP → CO2 + ACP + 10-methyl-3-oxo-dodecanoyl-ACP | cytosol | 2.3.1.0 | (1590_._467_._peg_._1382 or 1590_._467_._peg_._506) and 1590_._467_._peg_._1386 | -
rxn05372_c: 10-methyl-3-oxo-dodecanoyl-ACP:NADP+ oxidoreductase | NADPH + H+ + 10-methyl-3-oxo-dodecanoyl-ACP → NADP + 10-methyl-3-hydroxy-dodecanoyl-ACP | cytosol | 1.1.1.0 | - | -
rxn05373_c: 10-methyl-3-hydroxy-dodecanoyl-ACP hydro-lyase | 10-methyl-3-hydroxy-dodecanoyl-ACP → H2O + 10-methyl-trans-dodec-2-enoyl-ACP | cytosol | 4.2.1.0 | - | -
rxn05436_c: 10-methyl-trans-dodec-2-enoyl-ACP:NAD+ oxidoreductase (A-specific) | NADH + H+ + 10-methyl-trans-dodec-2-enoyl-ACP → NAD + 10-methyl-dodecanoyl-ACP | cytosol | 1.3.1.0 | 1590_._467_._peg_._1392 | -
rxn05375_c: 10-methyl-dodecanoyl-ACP:malonyl-[acyl-carrier-protein] C-acyltransferase (decarboxylating) | Malonyl-acyl-carrierprotein- + 10-methyl-dodecanoyl-ACP → CO2 + ACP + 12-methyl-3-oxo-tetra-decanoyl-ACP | cytosol | 2.3.1.0 | (1590_._467_._peg_._1382 or 1590_._467_._peg_._506) and 1590_._467_._peg_._1386 | -
rxn05376_c: 12-methyl-3-oxo-tetra-decanoyl-ACP:NADP+ oxidoreductase | NADPH + H+ + 12-methyl-3-oxo-tetra-decanoyl-ACP → NADP + 12-methyl-3-hydroxy-tetra-decanoyl-ACP | cytosol | 1.1.1.0 | - | -